KBase model GCF_000164675.2: Reactions with no subsystem (part 2 of 2)
Organism: Streptococcus parasanguinis ATCC 15912
223 reactions and 158 genes.

- 10-methyl-3-hydroxy-dodecanoyl-ACP -> H2O + 10-methyl-trans-dodec-2-enoyl-ACP in the cytosol. 10-methyl-3-hydroxy-dodecanoyl-ACP hydro-lyase (EC 4.2.1.0), no gene assigned.
- NADH + H+ + 10-methyl-trans-dodec-2-enoyl-ACP -> NAD + 10-methyl-dodecanoyl-ACP in the cytosol. 10-methyl-trans-dodec-2-enoyl-ACP:NAD+ oxidoreductase (A-specific) (EC 1.3.1.0), no gene assigned.
- Malonyl-acyl-carrierprotein- + 10-methyl-dodecanoyl-ACP -> CO2 + ACP + 12-methyl-3-oxo-tetra-decanoyl-ACP in the cytosol. 10-methyl-dodecanoyl-ACP:malonyl-[acyl-carrier-protein] C-acyltransferase (decarboxylating) (EC 2.3.1.0), encoded by fabF [HMPREF0833_RS09780] and HMPREF0833_RS09755.
- NADPH + H+ + 12-methyl-3-oxo-tetra-decanoyl-ACP <-> NADP + 12-methyl-3-hydroxy-tetra-decanoyl-ACP in the cytosol. 12-methyl-3-oxo-tetra-decanoyl-ACP:NADP+ oxidoreductase (EC 1.1.1.0), encoded by fabG [HMPREF0833_RS09775].
- 12-methyl-3-hydroxy-tetra-decanoyl-ACP -> H2O + 12-methyl-trans-tetra-dec-2-enoyl-ACP in the cytosol. 12-methyl-3-hydroxy-tetra-decanoyl-ACP hydro-lyase (EC 4.2.1.0), no gene assigned.
- NADH + H+ + 12-methyl-trans-tetra-dec-2-enoyl-ACP -> NAD + 12-methyl-tetra-decanoyl-ACP in the cytosol. 12-methyl-trans-tetra-dec-2-enoyl-ACP:NAD+ oxidoreductase (A-specific) (EC 1.3.1.0), no gene assigned.
- Malonyl-acyl-carrierprotein- + 12-methyl-tetra-decanoyl-ACP -> CO2 + ACP + 14-methyl-3-oxo-hexa-decanoyl-ACP in the cytosol. 12-methyl-tetra-decanoyl-ACP:malonyl-[acyl-carrier-protein] C-acyltransferase (decarboxylating) (EC 2.3.1.0), encoded by fabF [HMPREF0833_RS09780] and HMPREF0833_RS09755.
- NADPH + H+ + 14-methyl-3-oxo-hexa-decanoyl-ACP <-> NADP + 14-methyl-3-hydroxy-hexa-decanoyl-ACP in the cytosol. 14-methyl-3-oxo-hexa-decanoyl-ACP:NADP+ oxidoreductase (EC 1.1.1.0), encoded by fabG [HMPREF0833_RS09775].
- 14-methyl-3-hydroxy-hexa-decanoyl-ACP -> H2O + 14-methyl-trans-hexa-dec-2-enoyl-ACP in the cytosol. 14-methyl-3-hydroxy-hexa-decanoyl-ACP hydro-lyase (EC 4.2.1.0), no gene assigned.
- NADH + H+ + 14-methyl-trans-hexa-dec-2-enoyl-ACP -> NAD + 14-methyl-hexa-decanoyl-ACP in the cytosol. 14-methyl-trans-hexa-dec-2-enoyl-ACP:NAD+ oxidoreductase (A-specific) (EC 1.3.1.0), no gene assigned.
- -> DNA replication in the cytosol. DNA replication, encoded by dnaN [HMPREF0833_RS07245] and pcrA [HMPREF0833_RS01325] and holA [HMPREF0833_RS00925] and dnaG [HMPREF0833_RS01255] and scpB [HMPREF0833_RS05055] and dnaI [HMPREF0833_RS05180] and HMPREF0833_RS05585 and HMPREF0833_RS05060 and HMPREF0833_RS10090 and gyrB [HMPREF0833_RS04170] and HMPREF0833_RS04725 and gyrA [HMPREF0833_RS02250] and ligA [HMPREF0833_RS01640] and dnaA [HMPREF0833_RS07240] and HMPREF0833_RS00505 and parC [HMPREF0833_RS02210] and smc [HMPREF0833_RS04440] and dnaX [HMPREF0833_RS03825] and parE [HMPREF0833_RS02195] and topA [HMPREF0833_RS02645] and HMPREF0833_RS01285.
- H2O + gly-asp-L <-> Glycine + L-Aspartate in the cytosol. aminopeptidase (EC 3.4.13.18), encoded by HMPREF0833_RS01610 or HMPREF0833_RS05530.
- H2O + Gly-Phe <-> Glycine + L-Phenylalanine in the cytosol. Gly-Phe aminopeptidase (EC 3.4.11.2), encoded by HMPREF0833_RS01610 or HMPREF0833_RS05530.
- H2O + L-alanylglycine <-> Glycine + L-Alanine in the cytosol. aminopeptidase (EC 3.4.13.18), encoded by HMPREF0833_RS01610 or HMPREF0833_RS05530.
- H2O + Gly-Tyr <-> Glycine + L-Tyrosine in the cytosol. Gly-Try aminopeptidase (EC 3.4.11.2), encoded by HMPREF0833_RS01610 or HMPREF0833_RS05530.
- H2O + Gly-Gln <-> Glycine + L-Glutamine in the cytosol. aminopeptidase (EC 3.4.13.18), encoded by HMPREF0833_RS01610 or HMPREF0833_RS05530.
- H2O + Gly-Cys <-> Glycine + L-Cysteine in the cytosol. Gly-Cys aminopeptidase (EC 3.4.11.2), encoded by HMPREF0833_RS01610 or HMPREF0833_RS05530.
- H2O + gly-glu-L <-> L-Glutamate + Glycine in the cytosol. methionyl aminopeptidase, encoded by HMPREF0833_RS01610 or HMPREF0833_RS05530.
- ATP + L-Glutamate + 10-Formyltetrahydrofolate -> ADP + Phosphate + H+ + 10-Formyl-THF-L-glutamate in the cytosol. 10-Formyltetrahydrofolate:L-glutamate ligase (ADP-forming) (EC 6.3.2.12, 6.3.2.17), encoded by HMPREF0833_RS08350 and HMPREF0833_RS06835.
- H2O + ala-L-glu-L <-> L-Glutamate + L-Alanine in the cytosol. methionyl aminopeptidase, encoded by HMPREF0833_RS01610 or HMPREF0833_RS05530.
- 2-Oxoglutarate + 4-Hydroxy-L-glutamate <-> L-Glutamate + 4-Hydroxy-2-oxoglutarate in the cytosol. 4-Hydroxy-L-glutamate:2-oxoglutarate aminotransferase (EC 2.6.1.23), encoded by HMPREF0833_RS03215.
- H2O + ala-L-Thr-L <-> L-Alanine + L-Threonine in the cytosol. methionyl aminopeptidase, encoded by HMPREF0833_RS01610 or HMPREF0833_RS05530.
- H2O + Ala-Gln <-> L-Alanine + L-Glutamine in the cytosol. aminopeptidase (EC 3.4.13.18), encoded by HMPREF0833_RS01610 or HMPREF0833_RS05530.
- H2O + ala-L-asp-L <-> L-Alanine + L-Aspartate in the cytosol. aminopeptidase (EC 3.4.13.18), encoded by HMPREF0833_RS01610 or HMPREF0833_RS05530.
- H2O + Ala-His <-> L-Alanine + L-Histidine in the cytosol. aminopeptidase (EC 3.4.13.18), encoded by HMPREF0833_RS01610 or HMPREF0833_RS05530.
- H2O + H+ + met-L-ala-L <-> L-Alanine + L-Methionine in the cytosol. methionyl aminopeptidase, encoded by HMPREF0833_RS01610 or HMPREF0833_RS05530.
- H2O + Gly-Met <-> Glycine + L-Methionine in the cytosol. aminopeptidase (EC 3.4.13.18), encoded by HMPREF0833_RS01610 or HMPREF0833_RS05530.
- H2O + Gly-Leu <-> Glycine + L-Leucine in the cytosol. Gly-Leu aminopeptidase (EC 3.4.11.2), encoded by HMPREF0833_RS01610 or HMPREF0833_RS05530.
- H2O + gly-asn-L <-> Glycine + L-Asparagine in the cytosol. methionyl aminopeptidase, encoded by HMPREF0833_RS01610 or HMPREF0833_RS05530.
- 24 ATP + 24 D-Alanine + Myristoyllipoteichoic acid (n=24), linked, unsubstituted -> 24 PPi + 24 AMP + 50 H+ + Myristoyllipoteichoic acid (n=24), linked, D-alanine substituted in the cytosol. myristoyl-lipoteichoic acid synthesis (n=24), unlinked, D-alanine substituted, encoded by dltD [HMPREF0833_RS06990].
- Malonyl-acyl-carrierprotein- + 4-methyl-pentanoyl-ACP -> CO2 + ACP + 6-methyl-3-oxo-heptanoyl-ACP in the cytosol. 4-methyl-pentanoyl-ACP:malonyl-[acyl-carrier-protein] C-acyltransferase (decarboxylating) (EC 2.3.1.0), encoded by HMPREF0833_RS09755 and fabF [HMPREF0833_RS09780].
- NADPH + H+ + 6-methyl-3-oxo-heptanoyl-ACP <-> NADP + 6-methyl-3-hydroxy-heptanoyl-ACP in the cytosol. 6-methyl-3-oxo-heptanoyl-ACP:NADP+ oxidoreductase (EC 1.1.1.0), encoded by fabG [HMPREF0833_RS09775].
- H+ + ALCTT -> CO2 + ACTN in the cytosol. 2-Acetolactate carboxy-lyase (EC 4.1.1.5), encoded by budA [HMPREF0833_RS04120].
- NAD + TTP <-> NADP + H+ + dTDP in the cytosol. NAD kinase (dTTP) (EC 2.7.1.23), encoded by HMPREF0833_RS02305.
- 24 UDP-N-acetylglucosamine + Palmitoyllipoteichoic acid (n=24), linked, unsubstituted <-> 24 UDP + Palmitoyllipoteichoic acid (n=24), linked, N-acetyl-D-glucosamine in the cytosol. palmitoyl-lipoteichoic acid synthesis (n=24), linked, N-acetylglucosamine substituted (EC 2.7.8.-), encoded by HMPREF0833_RS09645.
- H2O + gly-pro-L -> Glycine + L-Proline in the cytosol. methionyl aminopeptidase, encoded by HMPREF0833_RS01610 or HMPREF0833_RS05530.
- Malonyl-acyl-carrierprotein- + 6-methyl-heptanoyl-ACP -> CO2 + ACP + 8-methyl-3-oxo-nonanoyl-ACP in the cytosol. 6-methyl-heptanoyl-ACP:malonyl-[acyl-carrier-protein] C-acyltransferase (decarboxylating) (EC 2.3.1.0), encoded by fabF [HMPREF0833_RS09780] and HMPREF0833_RS09755.
- NADPH + H+ + 8-methyl-3-oxo-nonanoyl-ACP <-> NADP + 8-methyl-3-hydroxy-nonanoyl-ACP in the cytosol. 8-methyl-3-oxo-nonanoyl-ACP:NADP+ oxidoreductase (EC 1.1.1.0), encoded by fabG [HMPREF0833_RS09775].
- 24 UDP-N-acetylglucosamine + Anteisopentadecanoyllipoteichoic acid (n=24), linked, unsubstituted <-> 24 UDP + Anteisopentadecanoyllipoteichoic acid (n=24), linked, N-acetyl-D-glucosamine in the cytosol. anteisopentadecanoyl-lipoteichoic acid synthesis (n=24), linked, N-acetylglucosamine substituted (EC 2.7.8.-), encoded by HMPREF0833_RS09645.
- ATP + H2CO3 + AIR -> ADP + Phosphate + H+ + 5'-Phosphoribosyl-4-carboxy-5-aminoimidazole in the cytosol. NCAIR synthetase and NCAIR mutase, encoded by purK [HMPREF0833_RS07525] and purE [HMPREF0833_RS07520].
- 24 ATP + 24 D-Alanine + Isopentadecanoyllipoteichoic acid (n=24), linked, unsubstituted -> 24 PPi + 24 AMP + 48 H+ + Isopentadecanoyllipoteichoic acid (n=24), linked, D-alanine substituted in the cytosol. isopentadecanoyl-lipoteichoic acid synthesis (n=24), unlinked, D-alanine substituted, encoded by dltD [HMPREF0833_RS06990].
- Acetyl-CoA + Carboxybiotin-carboxyl-carrier protein -> Malonyl-CoA + Holo-[carboxylase] in the cytosol. Acetyl-CoA:carbon-dioxide ligase (ADP-forming) (EC 6.4.1.2), encoded by accD [HMPREF0833_RS09800] and HMPREF0833_RS09805.
- H+ + dATP + GMP <-> GDP + dADP in the cytosol. guanylate kinase (GMP:dATP), encoded by gmk [HMPREF0833_RS10080].
- -> RNA transcription in the cytosol. RNA transcription, encoded by rpoB [HMPREF0833_RS08260] and vicK [HMPREF0833_RS04460] and HMPREF0833_RS02960 and nusA [HMPREF0833_RS09900] and yycF [HMPREF0833_RS04465] and rnpA [HMPREF0833_RS06300] and HMPREF0833_RS08010 and trmD [HMPREF0833_RS03000] and rpoD [HMPREF0833_RS01260] and rpoC [HMPREF0833_RS08265] and rnc [HMPREF0833_RS04445].
- 24 ATP + 24 D-Alanine + Isotetradecanoyllipoteichoic acid (n=24), linked, unsubstituted -> 24 PPi + 24 AMP + 48 H+ + Isotetradecanoyllipoteichoic acid (n=24), linked, D-alanine substituted in the cytosol. isotetradecanoyl-lipoteichoic acid synthesis (n=24), unlinked, D-alanine substituted, encoded by dltD [HMPREF0833_RS06990].
- H2O + Ala-Leu -> L-Alanine + L-Leucine in the cytosol. aminopeptidase (EC 3.4.13.18), encoded by HMPREF0833_RS01610 or HMPREF0833_RS05530.
- -> Protein biosynthesis in the cytosol. Protein biosynthesis, encoded by rpsU [HMPREF0833_RS01245] and rpsQ [HMPREF0833_RS07930] and hisS [HMPREF0833_RS07795] and HMPREF0833_RS07950 and argS [HMPREF0833_RS06915] and gatA [HMPREF0833_RS05380] and gatB [HMPREF0833_RS05375] and rplL [HMPREF0833_RS02900] and rplP [HMPREF0833_RS07920] and HMPREF0833_RS00155 and rpsL [HMPREF0833_RS06210] and rpsF [HMPREF0833_RS05590] and rplD [HMPREF0833_RS07890] and rplX [HMPREF0833_RS07940] and serS [HMPREF0833_RS09810] and rpsR [HMPREF0833_RS05580] and glyS [HMPREF0833_RS09955] and alaS [HMPREF0833_RS01030] and rpsC [HMPREF0833_RS07915] and rpmB [HMPREF0833_RS09535] and rpmC [HMPREF0833_RS07925] and rpsO [HMPREF0833_RS08925] and ileS [HMPREF0833_RS00395] and rpsG [HMPREF0833_RS06205] and rpmF [HMPREF0833_RS07775] and rplI [HMPREF0833_RS07080] and cysS [HMPREF0833_RS08985] and rpmA [HMPREF0833_RS03510] and rplU [HMPREF0833_RS03520] and gltX [HMPREF0833_RS06425] and rpsD [HMPREF0833_RS07050] and rplO [HMPREF0833_RS07980] and fmt [HMPREF0833_RS10095] and rplE [HMPREF0833_RS07945] and rpmD [HMPREF0833_RS07975] and glyQ [HMPREF0833_RS09950] and rpsT [HMPREF0833_RS03325] and HMPREF0833_RS01940 and pheS [HMPREF0833_RS04100] and rplM [HMPREF0833_RS09035] and rplA [HMPREF0833_RS04645] and rplS [HMPREF0833_RS01995] and metG [HMPREF0833_RS00525] and rpmG [HMPREF0833_RS07770] and lysS [HMPREF0833_RS04290] and thrS [HMPREF0833_RS04470] and rpsK [HMPREF0833_RS08005] and pheT [HMPREF0833_RS04090] and rpmI [HMPREF0833_RS01575] and rplJ [HMPREF0833_RS02905] and rpsJ [HMPREF0833_RS07880] and rplN [HMPREF0833_RS07935] and asnS [HMPREF0833_RS03210] and rplR [HMPREF0833_RS07965] and rplV [HMPREF0833_RS07910] and rplC [HMPREF0833_RS07885] and rpsI [HMPREF0833_RS09040] and rpsM [HMPREF0833_RS08000] and gatC [HMPREF0833_RS05385] and rplB [HMPREF0833_RS07900] and rpsP [HMPREF0833_RS03025] and rpsE [HMPREF0833_RS07970] and tyrS [HMPREF0833_RS08250] and HMPREF0833_RS07895 and rplT [HMPREF0833_RS01580] and aspS [HMPREF0833_RS06980] and rpmH [HMPREF0833_RS06280] and tilS [HMPREF0833_RS07290] and rplF [HMPREF0833_RS07960] and rplQ [HMPREF0833_RS08015] and rpsB [HMPREF0833_RS06690] and leuS [HMPREF0833_RS08630] and rpsS [HMPREF0833_RS07905] and rpsH [HMPREF0833_RS07955] and trpS [HMPREF0833_RS07185].
- Malonyl-acyl-carrierprotein- + 12-methyl-tridecanoyl-ACP -> CO2 + ACP + 14-methyl-3-oxo-pentadecanoyl-ACP in the cytosol. 12-methyl-tridecanoyl-ACP:malonyl-[acyl-carrier-protein] C-acyltransferase (decarboxylating) (EC 2.3.1.0), encoded by HMPREF0833_RS09755 and fabF [HMPREF0833_RS09780].
- NADPH + H+ + 14-methyl-3-oxo-pentadecanoyl-ACP <-> NADP + 14-methyl-3-hydroxy-pentadecanoyl-ACP in the cytosol. 14-methyl-3-oxo-pentadecanoyl-ACP:NADP+ oxidoreductase (EC 1.1.1.0), encoded by fabG [HMPREF0833_RS09775].
- 24 ATP + 24 D-Alanine + Palmitoyllipoteichoic acid (n=24), linked, unsubstituted -> 24 PPi + 24 AMP + 48 H+ + Palmitoyllipoteichoic acid (n=24), linked, D-alanine substituted in the cytosol. palmitoyl-lipoteichoic acid synthesis (n=24), unlinked, D-alanine substituted, encoded by dltD [HMPREF0833_RS06990].
- 24 ATP + 24 D-Alanine + Isohexadecanoyllipoteichoic acid (n=24), linked, unsubstituted -> 24 PPi + 24 AMP + 48 H+ + Isohexadecanoyllipoteichoic acid (n=24), linked, D-alanine substituted in the cytosol. isohexadecanoyl-lipoteichoic acid synthesis (n=24), unlinked, D-alanine substituted, encoded by dltD [HMPREF0833_RS06990].
- NADH + H2O2 + H+ -> 2 H2O + NAD in the cytosol. NADH:hydrogen-peroxide oxidoreductase (EC 1.11.1.1), encoded by nox [HMPREF0833_RS02400].
- ATP + D-Fructose <-> ADP + H+ + D-fructose-6-phosphate in the cytosol. ATP:D-fructose 6-phosphotransferase (EC 2.7.1.1, 2.7.1.4), encoded by scrK [HMPREF0833_RS05495].
- D-mannose-6-phosphate <-> D-fructose-6-phosphate in the cytosol. D-mannose-6-phosphate aldose-ketose-isomerase (EC 5.3.1.8), encoded by manA [HMPREF0833_RS05455].
- D-glucose-6-phosphate <-> D-fructose-6-phosphate in the cytosol. D-glucose-6-phosphate aldose-ketose-isomerase (EC 5.3.1.9), encoded by HMPREF0833_RS06580.
- ALCTT <-> 2-Oxo-3-hydroxyisovalerate in the cytosol. 2-Acetolactate methylmutase (EC 5.4.99.3), encoded by ilvC [HMPREF0833_RS09600].
- hexadecanoyl-acp + Malonyl-acyl-carrierprotein- -> CO2 + ACP + 3-Oxooctodecanoyl-ACP in the cytosol. 3-Oxooctodecanoyl-ACP:malonyl-[acyl-carrier-protein] C-acyltransferase (decarboxylating) (EC 2.3.1.0), encoded by HMPREF0833_RS09755 and fabF [HMPREF0833_RS09780].
- NADPH + H+ + 3-Oxooctodecanoyl-ACP <-> NADP + 3-Hydroxyoctodecanoyl-ACP in the cytosol. 3-Hydroxyoctodecanoyl-ACP:NADP+ oxidoreductase (EC 1.1.1.0), encoded by fabG [HMPREF0833_RS09775].
- 24 UDP-N-acetylglucosamine + Isopentadecanoyllipoteichoic acid (n=24), linked, unsubstituted <-> 24 UDP + Isopentadecanoyllipoteichoic acid (n=24), linked, N-acetyl-D-glucosamine in the cytosol. isopentadecanoyl-lipoteichoic acid synthesis (n=24), linked, N-acetylglucosamine substituted (EC 2.7.8.-), encoded by HMPREF0833_RS09645.
- H2O + 5-Hydroxyisourate -> CO2 + H+ + (R)-Allantoin in the cytosol. rxn04132, no gene assigned.
- 24 ATP + 24 D-Alanine + Anteisopentadecanoyllipoteichoic acid (n=24), linked, unsubstituted -> 24 PPi + 24 AMP + 47 H+ + Anteisopentadecanoyllipoteichoic acid (n=24), linked, D-alanine substituted in the cytosol. anteisopentadecanoyl-lipoteichoic acid synthesis (n=24), unlinked, D-alanine substituted, encoded by dltD [HMPREF0833_RS06990].
- H2O + alpha-Methyl-D-glucoside <-> D-Glucose + Methanol in the cytosol. beta-glucosidase (methyl-alpha-D-glucoside) (EC 3.2.1.21), encoded by HMPREF0833_RS08680.
- H2O + beta-Methylglucoside <-> D-Glucose + Methanol in the cytosol. beta-glucosidase (EC 3.2.1.21), encoded by HMPREF0833_RS08680.
- H2O + Glycerone-phosphate -> Phosphate + Glycerone in the cytosol. Glycerone phosphate phosphohydrolase (alkaline optimum) (EC 3.1.3.1, 3.1.3.2), encoded by HMPREF0833_RS06330.
- H+ + Glycerol-3-phosphate + Palmitoyl-CoA -> CoA + 1-hexadecanoyl-sn-glycerol 3-phosphate in the cytosol. glycerol-3-phosphate: acyl-coa acyltransferase (16:0) (EC 2.3.1.15), encoded by plsY [HMPREF0833_RS02190] and plsX [HMPREF0833_RS07470].
- Palmitoyl-CoA + 1-hexadecanoyl-sn-glycerol 3-phosphate -> CoA + 1,2-dihexadecanoyl-sn-glycerol 3-phosphate in the cytosol. palmitoyl-1-acylglycerol-3-phosphate O-acyltransferase (EC 2.3.1.51), encoded by HMPREF0833_RS00905.
- NAD + Dihydrolipoamide <-> NADH + H+ + Lipoamide in the cytosol. Dihydrolipoamide:NAD+ oxidoreductase (EC 1.8.1.4), encoded by lpdA [HMPREF0833_RS02595] or HMPREF0833_RS01345.
- 24 UDP-N-acetylglucosamine + Isohexadecanoyllipoteichoic acid (n=24), linked, unsubstituted <-> 24 UDP + Isohexadecanoyllipoteichoic acid (n=24), linked, N-acetyl-D-glucosamine in the cytosol. isohexadecanoyl-lipoteichoic acid synthesis (n=24), linked, N-acetylglucosamine substituted (EC 2.7.8.-), encoded by HMPREF0833_RS09645.
- H2O + cellobiose 6-phoshate -> D-Glucose + D-glucose-6-phosphate in the cytosol. 6-phospho-beta-D-glucosyl-(1->4)-D-glucose 6-phosphoglucohydrolase (EC 3.2.1.86), encoded by HMPREF0833_RS01730 and HMPREF0833_RS05850.
- Phosphate + Glycogen <-> Glucose-1-phosphate + glycogen(n-1) in the cytosol. 1,4-alpha-glucan-branching enzyme, encoded by glgP [HMPREF0833_RS06935].
- H2O + 5-Hydroxyisourate -> CO2 + H+ + Allantoin in the cytosol. rxn04133, no gene assigned.
- Malonyl-acyl-carrierprotein- + 8-methyl-nonanoyl-ACP -> CO2 + ACP + 10-methyl-3-oxo-undecanoyl-ACP in the cytosol. 8-methyl-nonanoyl-ACP:malonyl-[acyl-carrier-protein] C-acyltransferase (decarboxylating) (EC 2.3.1.0), encoded by HMPREF0833_RS09755 and fabF [HMPREF0833_RS09780].
- NADPH + H+ + 10-methyl-3-oxo-undecanoyl-ACP <-> NADP + 10-methyl-3-hydroxy-undecanoyl-ACP in the cytosol. 10-methyl-3-oxo-undecanoyl-ACP:NADP+ oxidoreductase (EC 1.1.1.0), encoded by fabG [HMPREF0833_RS09775].
- 24 UDP-N-acetylglucosamine + Myristoyllipoteichoic acid (n=24), linked, unsubstituted <-> 24 UDP + Myristoyllipoteichoic acid (n=24), linked, N-acetyl-D-glucosamine in the cytosol. myristoyl-lipoteichoic acid synthesis (n=24), linked, N-acetylglucosamine substituted (EC 2.7.8.-), encoded by HMPREF0833_RS09645.
- H2O + Cystathionine -> NH3 + Pyruvate + Homocysteine in the cytosol. Cystathionine L-homocysteine-lyase (deaminating) (EC 4.4.1.8), encoded by HMPREF0833_RS03965.
- TPP + ALCTT <-> Pyruvate + 2-Hydroxyethyl-ThPP in the cytosol. 2-Acetolactate pyruvate-lyase (carboxylating) (EC 2.2.1.6), encoded by ilvN [HMPREF0833_RS09595] and HMPREF0833_RS09590.
- 2-Oxobutyrate + 2-Hydroxyethyl-ThPP <-> TPP + 2-Aceto-2-hydroxybutanoate in the cytosol. (S)-2-Aceto-2-hydroxybutanoate pyruvate-lyase (carboxylating) (EC 2.2.1.6), encoded by ilvN [HMPREF0833_RS09595] and HMPREF0833_RS09590.
- 24 UDP-N-acetylglucosamine + Isotetradecanoyllipoteichoic acid (n=24), linked, unsubstituted <-> 24 UDP + Isotetradecanoyllipoteichoic acid (n=24), linked, N-acetyl-D-glucosamine in the cytosol. isotetradecanoyl-lipoteichoic acid synthesis (n=24), linked, N-acetylglucosamine substituted (EC 2.7.8.-), encoded by HMPREF0833_RS09645.
- Malonyl-acyl-carrierprotein- + 10-methyl-undecanoyl-ACP -> CO2 + ACP + 12-methyl-3-oxo-tridecanoyl-ACP in the cytosol. 10-methyl-undecanoyl-ACP:malonyl-[acyl-carrier-protein] C-acyltransferase (decarboxylating) (EC 2.3.1.0), encoded by fabF [HMPREF0833_RS09780] and HMPREF0833_RS09755.
- NADPH + H+ + 12-methyl-3-oxo-tridecanoyl-ACP <-> NADP + 12-methyl-3-hydroxy-tridecanoyl-ACP in the cytosol. 12-methyl-3-oxo-tridecanoyl-ACP:NADP+ oxidoreductase (EC 1.1.1.0), encoded by fabG [HMPREF0833_RS09775].
- UDP-glucose + 1,2-Diisoheptadecanoyl-sn-glycerol -> UDP + Monoglucosyl-1,2 diisoheptadecanoylglycerol in the cytosol. isoheptadecanoyl-UDP-glucosyltransferase (monoglucosyl), no gene assigned.
- UDP-glucose + Monoglucosyl-1,2 diisoheptadecanoylglycerol -> UDP + Diglucosyl-1,2 diisoheptadecanoylglycerol in the cytosol. isoheptadecanoyl-UDP-glucosyltransferase (diglucosyl), no gene assigned.
- 24 CDPglycerol + Diglucosyl-1,2 diisoheptadecanoylglycerol -> 24 CMP + 24 H+ + Isoheptadecanoyllipoteichoic acid (n=24), linked, unsubstituted in the cytosol. isoheptadecanoyl-lipoteichoic acid synthesis (n=24), linked, unsubstituted (EC 2.7.8.12), no gene assigned.
- 24 UDP-N-acetylglucosamine + Isoheptadecanoyllipoteichoic acid (n=24), linked, unsubstituted <-> 24 UDP + Isoheptadecanoyllipoteichoic acid (n=24), linked, N-acetyl-D-glucosamine in the cytosol. isoheptadecanoyl-lipoteichoic acid synthesis (n=24), linked, N-acetylglucosamine substituted (EC 2.7.8.-), encoded by HMPREF0833_RS09645.
- 24 ATP + 24 D-Alanine + Isoheptadecanoyllipoteichoic acid (n=24), linked, unsubstituted -> 24 PPi + 24 AMP + 48 H+ + Isoheptadecanoyllipoteichoic acid (n=24), linked, D-alanine substituted in the cytosol. isoheptadecanoyl-lipoteichoic acid synthesis (n=24), unlinked, D-alanine substituted, encoded by dltD [HMPREF0833_RS06990].
- 24 UDP-glucose + Isoheptadecanoyllipoteichoic acid (n=24), linked, unsubstituted -> 24 UDP + Isoheptadecanoyllipoteichoic acid (n=24), linked, glucose substituted in the cytosol. isoheptadecanoyl-lipoteichoic acid synthesis (n=24), linked, glucose substituted (EC 2.4.1.52), no gene assigned.
- H2O + 30 UDP-glucose + 30 UDP-N-acetyl-D-galactosamine -> 30 UDP + 30 H+ + 30 UMP + tcam in the cytosol. TECA4S, no gene assigned.
- UDP-glucose + 1,2-Dianteisoheptadecanoyl-sn-glycerol -> UDP + Monoglucosyl-1,2 dianteisoheptadecanoylglycerol in the cytosol. anteisoheptadecanoyl-UDP-glucosyltransferase (monoglucosyl), no gene assigned.
- UDP-glucose + Monoglucosyl-1,2 dianteisoheptadecanoylglycerol -> UDP + Diglucosyl-1,2 dianteisoheptadecanoylglycerol in the cytosol. anteisoheptadecanoyl-UDP-glucosyltransferase (diglucosyl), no gene assigned.
- 24 CDPglycerol + Diglucosyl-1,2 dianteisoheptadecanoylglycerol -> 24 CMP + 24 H+ + Anteisoheptadecanoyllipoteichoic acid (n=24), linked, unsubstituted in the cytosol. anteisoheptadecanoyl-lipoteichoic acid synthesis (n=24), linked, unsubstituted (EC 2.7.8.12), no gene assigned.
- 24 UDP-N-acetylglucosamine + Anteisoheptadecanoyllipoteichoic acid (n=24), linked, unsubstituted <-> 24 UDP + Anteisoheptadecanoyllipoteichoic acid (n=24), linked, N-acetyl-D-glucosamine in the cytosol. anteisoheptadecanoyl-lipoteichoic acid synthesis (n=24), linked, N-acetylglucosamine substituted (EC 2.7.8.-), encoded by HMPREF0833_RS09645.
- 24 ATP + 24 D-Alanine + Anteisoheptadecanoyllipoteichoic acid (n=24), linked, unsubstituted -> 24 PPi + 24 AMP + 48 H+ + Anteisoheptadecanoyllipoteichoic acid (n=24), linked, D-alanine substituted in the cytosol. anteisoheptadecanoyl-lipoteichoic acid synthesis (n=24), unlinked, D-alanine substituted, encoded by dltD [HMPREF0833_RS06990].
- 24 UDP-glucose + Anteisoheptadecanoyllipoteichoic acid (n=24), linked, unsubstituted -> 24 UDP + Anteisoheptadecanoyllipoteichoic acid (n=24), linked, glucose substituted in the cytosol. anteisoheptadecanoyl-lipoteichoic acid synthesis (n=24), linked, glucose substituted (EC 2.4.1.52), no gene assigned.
- NAD + 4-Hydroxy-benzylalcohol -> NADH + H+ + p-Hydroxybenzaldehyde in the cytosol. 4-hydroxy-benzyl-alcohol dehydrogenase, no gene assigned.
- O2 + 2 2-Octaprenylphenol -> 2 2-Octaprenyl-6-hydroxyphenol in the cytosol. 2-octaprenylphenol hydroxylase, no gene assigned.
- UDP-glucose + 1,2-Diacyl-sn-glycerol dioctadecanoyl -> UDP + Monoglucosyl-1,2 distearoylglycerol in the cytosol. stearoyl-UDP-glucosyltransferase (monoglucosyl), no gene assigned.
- UDP-glucose + Monoglucosyl-1,2 distearoylglycerol -> UDP + Diglucosyl-1,2 distearoylglycerol in the cytosol. stearoyl-UDP-glucosyltransferase (diglucosyl), no gene assigned.
- 24 CDPglycerol + Diglucosyl-1,2 distearoylglycerol -> 24 CMP + 24 H+ + Stearoyllipoteichoic acid (n=24), linked, unsubstituted in the cytosol. stearoyl-lipoteichoic acid synthesis (n=24), linked, unsubstituted (EC 2.7.8.12), no gene assigned.
- 24 UDP-N-acetylglucosamine + Stearoyllipoteichoic acid (n=24), linked, unsubstituted <-> 24 UDP + Stearoyllipoteichoic acid (n=24), linked, N-acetyl-D-glucosamine in the cytosol. stearoyl-lipoteichoic acid synthesis (n=24), linked, N-acetylglucosamine substituted (EC 2.7.8.-), encoded by HMPREF0833_RS09645.
- 24 ATP + 24 D-Alanine + Stearoyllipoteichoic acid (n=24), linked, unsubstituted -> 24 PPi + 24 AMP + 48 H+ + Stearoyllipoteichoic acid (n=24), linked, D-alanine substituted in the cytosol. stearoyl-lipoteichoic acid synthesis (n=24), unlinked, D-alanine substituted, encoded by dltD [HMPREF0833_RS06990].
- 24 UDP-glucose + Stearoyllipoteichoic acid (n=24), linked, unsubstituted -> 24 UDP + Stearoyllipoteichoic acid (n=24), linked, glucose substituted in the cytosol. stearoyl-lipoteichoic acid synthesis (n=24), linked, glucose substituted (EC 2.4.1.52), no gene assigned.
- H2O + Adenosine 3-5-bisphosphate -> Phosphate + AMP in the cytosol. Adenosine 3',5'-bisphosphate 3'-phosphohydrolase (EC 3.1.3.7), no gene assigned.
- O2 + 2-Octaprenyl-6-methoxyphenol -> H2O + 2-Octaprenyl-6-methoxy-1,4-benzoquinone in the cytosol. 2-octaprenyl-6-methoxyphenol hydroxylase, no gene assigned.
- Isopentenyldiphosphate + all-trans-Heptaprenyl diphosphate -> PPi + H+ + Farnesylfarnesylgeraniol in the cytosol. rxn12008 (EC 2.5.1.-), no gene assigned.
- CO2 + Succinate + Uridine -> O2 + 2-Oxoglutarate + Deoxyuridine in the cytosol. 2-Deoxyuridine,2-oxoglutarate:oxygen oxidoreductase (2'-hydroxylating) (EC 1.14.11.3), no gene assigned.
- 2-Oxoglutarate + H+ + Isochorismate -> CO2 + Pyruvate + SHCHC in the cytosol. menaquinone biosynthesis protein-related (EC 2.5.1.64, 4.1.1.71, 4.1.3.-), no gene assigned.
- 45 CDPglycerol + N-Acetyl-beta-D-mannosaminyl-1,4-N-acetyl-D- glucosaminyldiphosphoundecaprenol -> 45 CMP + 45 H+ + Prenol-45n teichoic acid in the cytosol. CDP-glycerol:poly(glycerophosphate) glycerophosphotransferase (EC 2.7.8.12), no gene assigned.
- 45 ATP + 45 D-Alanine + Prenol-45n teichoic acid -> 45 PPi + 45 AMP + 90 H+ + Prenol-45n teichoic acid-alanine substituted in the cytosol. D-alanine-poly(phosphoribitol) ligase (EC 6.1.1.13), encoded by dltB [HMPREF0833_RS07000] and dltC [HMPREF0833_RS06995] and dltA [HMPREF0833_RS07005] and dltD [HMPREF0833_RS06990].
- 45 UDP-glucose + Prenol-45n teichoic acid -> 45 UDP + Prenol-45n teichoic acid-glucose substituted in the cytosol. Poly(glycerol-phosphate) alpha-glucosyltransferase (EC 2.4.1.52), no gene assigned.
- S-Adenosyl-L-methionine + Tetrahydropteroyltri-L-glutamate -> S-Adenosyl-homocysteine + H+ + 5-Methyltetrahydropteroyltri-L-glutamate in the cytosol. Methyltransferase (EC 2.1.1.-), encoded by metE [HMPREF0833_RS05690].
- H2O + trdox + Peptide-L-methionine <-> trdrd + Peptide-L-methionine (R)-S-oxide in the cytosol. peptide-methionine:thioredoxin-disulfide S-oxidoreductase (EC 1.8.4.12), encoded by msrB [HMPREF0833_RS00280] and msrB [HMPREF0833_RS05910].
- H2O2 + trdrd -> 2 H2O + trdox in the cytosol. hydrogen peroxide reductase (thioredoxin) (EC 1.11.1.-), encoded by trxA [HMPREF0833_RS03650] and trxA [HMPREF0833_RS08935].
- S-Adenosyl-L-methionine + Putrescine -> CO2 + 5-Methylthioadenosine + Spermidine in the cytosol. Spermidine synthase, no gene assigned.
- H+ + 5-Methylthioadenosine + L-Homoserine -> H2O + S-Adenosyl-L-methionine in the cytosol. S-Adenosyl-L-methionine hydrolase (EC 3.3.1.2), no gene assigned.